Mannan Metabolism in Polyangium brachysporum DSM 7029
Subsystem of EMBL GEMs Polyangium brachysporum DSM 7029, a genome-scale metabolic model of Polyangium brachysporum DSM 7029. It holds 3 reactions and 1 gene.
The model file names no subsystems; reactions are grouped by the subsystem or pathway that their identifiers have in BiGG, VMH, KEGG or MetaCyc, so a group may be only a fragment of its pathway.

- 149 H2O + Galactomannan (n=600 repeat units mannose, alpha-1,4 man) → 150 Galactomannan(n=4 repeat units mannose, alpha-1,4 man) in the extracellular space. Hydrolysis of galactomannan (extracellular), encoded by WP_047196996.1.
- 99 H2O + Galactomannan (n=600 repeat units mannose, alpha-1,4 man) → 100 Galactomannan(n=6 repeat units mannose, alpha-1,4 man) in the extracellular space. Hydrolysis of galactomannan (extracellular), encoded by WP_047196996.1.
- 124 H2O + Galactomannan (n=600 repeat units mannose, alpha-1,4 man) → 75 Galactomannan(n=4 repeat units mannose, alpha-1,4 man) + 50 Galactomannan(n=6 repeat units mannose, alpha-1,4 man) in the extracellular space. Hydrolysis of galactomannan (extracellular), encoded by WP_047196996.1.